AGORA2 Shigella flexneri 2850 71: Urea cycle
Organism: Shigella flexneri 2850 71
7 reactions and 10 genes.

reaction | equation | compartment | EC | gene rule | PMID
N-acetylglutamate synthase | Acetyl-CoA + L-glutamate -> N-acetyl-L-glutamate(2-) + CoA + H+ | cytosol | 2.3.1.1 | 766158.3.3090_1.peg | -
Acetylornithine deacetylase, reversible | N(2)-acetyl-L-ornithine + H2O <-> Acetate + Ornithine | cytosol | 3.5.1.14, 3.5.1.16 | 766158.3.1515_14.peg or 766158.3.1739_10.peg or 766158.3.1740_10.peg or 766158.3.4754.peg | -
ornithine carbamoyltransferase | Carbamoyl phosphate + Ornithine <-> L-citrulline + H+ + phosphate | cytosol | 2.1.3.3 | 766158.3.4830_21.peg | -
Ornithine Decarboxylase | H+ + Ornithine -> CO2 + Putrescine | cytosol | 4.1.1.17 | BE84_RS17470 or BE84_RS03015 | -
Spermidine Synthase | S-Adenosylmethioninamine + Putrescine -> 5-Methylthioadenosine + H+ + Spermidine | cytosol | 2.5.1.16 | BE84_RS01010 | -
N-acetyl-g-glutamyl-phosphate reductase | 2-acetamido-5-oxopentanoate + NADP+ + phosphate <-> N-acetyl-L-gamma-glutamyl phosphate(3-) + H+ + NADPH | cytosol | 1.2.1.38 | 766158.3.4041_5.peg | -
L-Glutamate 5-Semialdehyde Dehydratase (Spontaneous) | L-Glutamate 5-semialdehyde -> 1-Pyrroline-5-carboxylate + H2O + H+ | cytosol | - | - | -

Genes: 766158.3.3090_1.peg, 766158.3.1515_14.peg, 766158.3.1739_10.peg, 766158.3.1740_10.peg, 766158.3.4754.peg, 766158.3.4041_5.peg, 766158.3.4830_21.peg, BE84_RS17470, BE84_RS03015, BE84_RS01010